AGORA2 Escherichia coli P0301867 2: Nucleotide interconversion
Organism: Escherichia coli P0301867 2
77 reactions and 45 genes.

reaction | equation | compartment | EC | gene rule | PMID
23PDE2: 2,3-Cyclic UMP 3-nucleotidohydrolase | 2,3-cyclic UMP(1-) + H2O -> 3-UMP(2-) + H+ | cytosol | 3.1.4.16 | ECP03018672_RS23890 | -
23PDE4: 2,3-Cyclic CMP 3-nucleotidohydrolase | 2,3-Cyclic CMP + H2O -> 3-cmp + H+ | cytosol | 3.1.4.16 | ECP03018672_RS23890 | -
23PDE7: 2,3-Cyclic AMP 3-nucleotidohydrolase | 2,3-Cyclic AMP + H2O -> 3-AMP(2-) + H+ | cytosol | 3.1.4.16 | ECP03018672_RS23890 | -
23PDE9: 2,3-Cyclic GMP 3-nucleotidohydrolase | 2,3-Cyclic GMP + H2O -> 3-GMP + H+ | cytosol | 3.1.4.16 | ECP03018672_RS23890 | -
ADK1: Adenylate Kinase | AMP + ATP <-> 2 ADP | cytosol | 2.7.4.3 | 1125641.3.575_17.peg | -
ADK2: adenylate kinase (Inorganic triphosphate) | AMP + triphosphate(5-) <-> ADP + Diphosphate | cytosol | 2.7.4.3 | ECP03018672_RS02930 | -
ADK3: Adentylate Kinase (GTP) | AMP + GTP <-> ADP + GDP | cytosol | 2.7.4.10, 2.7.4.4 | 1125641.3.575_17.peg | -
ADNCYC: Adenylate Cyclase | ATP -> 3,5-cyclic AMP(1-) + Diphosphate | cytosol | 4.6.1.1 | (ECP03018672_RS21700 or ECP03018672_RS17370) or (ECP03018672_RS21700 or ECP03018672_RS17370) | -
ADPRDP: ADPribose Diphosphatase | ADPribose + H2O -> AMP + 2 H+ + alpha-D-Ribose 5-phosphate | cytosol | 3.6.1.13 | ECP03018672_RS17265 | -
AMPN: AMP nucleosidase | AMP + H2O -> Adenine + alpha-D-Ribose 5-phosphate | cytosol | 3.2.2.4 | ECP03018672_RS11305 | -
ADD: adenine deaminase | Adenine + H2O + H+ -> Hypoxanthine + Ammonium | cytosol | 3.5.4.2 | ECP03018672_RS20965 | -
HXAND: hypoxanthine dehydrogenase | H2O + Hypoxanthine + NAD+ -> H+ + NADH + Xanthine | cytosol | 1.17.1.4 | ECP03018672_RS15800 or ECP03018672_RS15805 | -
PUNP7: Purine-Nucleoside Phosphorylase (Xanthosine) | phosphate + xanthosine <-> alpha-D-Ribose 1-phosphate + Xanthine | cytosol | 2.4.2.-, 2.4.2.1 | ECP03018672_RS00215 | -
PUNP1: Purine-Nucleoside Phosphorylase (Adenosine) | Adenosine + phosphate <-> Adenine + alpha-D-Ribose 1-phosphate | cytosol | 2.4.2.1 | ECP03018672_RS00215 | -
AP4AH: Ap4A hydrolase | P(1),P(4)-bis(5-adenosyl) tetraphosphate(4-) + H2O -> 2 ADP + 2 H+ | cytosol | 3.6.1.41 | ECP03018672_RS00595 | -
BPNT: 3, 5-Bisphosphate Nucleotidase | H2O + adenosine 3,5-bismonophosphate(4-) -> AMP + phosphate | cytosol | 3.1.3.7, 3.1.3.97 | ECP03018672_RS23895 | -
CYTDK1: ATPcytidine 5-Phosphotransferase | ATP + Cytidine -> ADP + CMP + H+ | cytosol | 2.7.1.213, 2.7.1.48 | ECP03018672_RS11745 | -
CYTDK2: cytidine kinase (GTP) | Cytidine + GTP -> CMP + GDP + H+ | cytosol | 2.7.1.213, 2.7.1.48 | ECP03018672_RS11745 | -
CYTK1: Cytidylate Kinase (CMP) | ATP + CMP <-> ADP + CDP | cytosol | 2.7.4.14, 2.7.4.25 | ECP03018672_RS05680 | -
ADK5: adenylate kinase (CTP) | AMP + CTP <-> ADP + CDP | cytosol | - | 1125641.3.575_17.peg | -
NDPK3: Nucleoside-Diphosphate Kinase (ATP:CDP) | ATP + CDP <-> ADP + CTP | cytosol | 2.7.4.6 | ECP03018672_RS14025 | -
DCTPD2: dCTP deaminase | CTP + H2O + H+ -> Ammonium + UTP | cytosol | 3.5.4.13 | ECP03018672_RS11740 | -
CTPS1: CTP Synthase (NH3) | ATP + Ammonium + UTP -> ADP + CTP + 2 H+ + phosphate | cytosol | 6.3.4.2 | ECP03018672_RS15285 | -
RNTR3: ribonucleoside-triphosphate reductase (CTP) | CTP + Reduced thioredoxin -> dCTP + H2O + Oxidized thioredoxin | cytosol | 1.17.4.2 | ECP03018672_RS24005 | -
ADK8: adenylate kinase (dCTP) | AMP + dCTP <-> ADP + dCDP | cytosol | - | 1125641.3.575_17.peg | -
CYTK2: Cytidylate Kinase (dCMP) | ATP + dCMP <-> ADP + dCDP | cytosol | 2.7.4.13, 2.7.4.14, 2.7.4.25 | ECP03018672_RS05680 | -
NDPK7: Nucleoside-Diphosphate Kinase (ATP:dCDP) | ATP + dCDP <-> ADP + dCTP | cytosol | 2.7.4.6 | ECP03018672_RS14025 | -
DCTPD: dCTP deaminase | dCTP + H2O + H+ -> dUTP + Ammonium | cytosol | 3.5.4.13 | ECP03018672_RS11740 | -
ADK11: adenylate kinase (dUTP) | AMP + dUTP <-> ADP + dUDP | cytosol | - | 1125641.3.575_17.peg | -
NDPK6: Nucleoside-Diphosphate Kinase (ATP:dUDP) | ATP + dUDP <-> ADP + dUTP | cytosol | 2.7.4.6 | ECP03018672_RS14025 | -
CYTDK4: UTPcytidine 5-phosphotransferase | Cytidine + UTP -> CMP + H+ + UDP | cytosol | 2.7.1.48 | ECP03018672_RS11745 | -
NDPK2: Nucleoside-Diphosphate Kinase (ATP:UDP) | ATP + UDP <-> ADP + UTP | cytosol | 2.7.4.6 | 1125641.3.2763_16.peg | -
RNTR4: ribonucleoside-triphosphate reductase (UTP) | Reduced thioredoxin + UTP -> dUTP + H2O + Oxidized thioredoxin | cytosol | 1.17.4.2 | ECP03018672_RS24005 | -
UTPATPT: Uridine triphosphate:AMP phosphotransferase | AMP + UTP <-> ADP + UDP | cytosol | 2.7.4.10 | 1125641.3.575_17.peg | -
RNDR3: Ribonucleoside-Diphosphate Reductase (CDP) | CDP + Reduced thioredoxin -> dCDP + H2O + Oxidized thioredoxin | cytosol | 1.17.4.1 | ECP03018672_RS12700 or (ECP03018672_RS14690 and ECP03018672_RS14695 and ECP03018672_RS14700) or ECP03018672_RS12695 | -
DGK1: Deoxyguanylate Kinase (dGMP:ATP) | ATP + dGMP <-> ADP + dGDP | cytosol | 2.7.4.12, 2.7.4.13, 2.7.4.8 | ECP03018672_RS23155 or ECP03018672_RS20700 | -
ADK9: adenylate kinase (dGTP) | AMP + dGTP <-> ADP + dGDP | cytosol | - | 1125641.3.575_17.peg | -
NDPK5: Nucleoside-Diphosphate Kinase (ATP:dGDP) | ATP + dGDP <-> ADP + dGTP | cytosol | 2.7.4.6 | ECP03018672_RS14025 | -
DURIK1: Deoxyuridine Kinase (ATP:Deoxyuridine) | ATP + Deoxyuridine -> ADP + dUMP + H+ | cytosol | 2.7.1.145, 2.7.1.21 | ECP03018672_RS07275 | -
TMDS: Thymidylate Synthase | dUMP + 5,10-Methylenetetrahydrofolate -> 7,8-Dihydrofolate + dTMP | cytosol | 2.1.1.45 | 1125641.3.3052_20.peg | -
DTMPK: DTMP Kinase | ATP + dTMP -> ADP + dTDP | cytosol | 2.7.4.12, 2.7.4.13, 2.7.4.9 | ECP03018672_RS06680 | -
ADK10: adenylate kinase (dTTP) | AMP + dTTP <-> ADP + dTDP | cytosol | - | 1125641.3.575_17.peg | -
NDPK4: Nucleoside-Diphosphate Kinase (ATP:dTDP) | ATP + dTDP <-> ADP + dTTP | cytosol | 2.7.4.6 | ECP03018672_RS14025 | -
DURIPP: Deoxyuridine Phosphorylase | Deoxyuridine + phosphate <-> 2-Deoxy-D-ribose 1-phosphate + uracil | cytosol | 2.4.2.1, 2.4.2.2, 2.4.2.3, 2.4.2.4 | ECP03018672_RS00215 | -
GTPDPDP: guanosine-5-triphosphate,3-diphosphate diphosphatase | Guanosine 3-diphosphate 5-triphosphate + H2O -> H+ + phosphate + Guanosine 3,5-bis(diphosphate) | cytosol | 3.6.1.40 | ECP03018672_RS21555 | -
PPGPPDP: guanosine-3,5-bis(diphosphate) 3-diphosphatase | H2O + Guanosine 3,5-bis(diphosphate) -> GDP + Diphosphate | cytosol | 3.1.7.2 | ECP03018672_RS15305 or ECP03018672_RS20710 | -
INSH: Inosine hydrolase | H2O + Inosine -> Hypoxanthine + D-ribose | cytosol | 3.2.2.8 | ECP03018672_RS12230 or ECP03018672_RS00485 | -
NDPK1: Nucleoside-Diphosphate Kinase (ATP:GDP) | ATP + GDP <-> ADP + GTP | cytosol | 2.7.4.6 | ECP03018672_RS14025 | -
NTD6: 5-Nucleotidase (dAMP) | dAMP(2-) + H2O -> 2-deoxyadenosine + phosphate | cytosol | 3.1.3.5, 3.1.3.89 | ECP03018672_RS02960 | -
DADA: Deoxyadenosine Deaminase | 2-deoxyadenosine + H2O + H+ -> Deoxyinosine + Ammonium | cytosol | 3.5.4.4 | ECP03018672_RS09510 | -
NTD7: 5-Nucleotidase (AMP) | AMP + H2O -> Adenosine + phosphate | cytosol | 3.1.3.5 | ECP03018672_RS02960 | -
NTD8: 5-Nucleotidase (dGMP) | dGMP + H2O -> Deoxyguanosine + phosphate | cytosol | 3.1.3.5, 3.1.3.89 | ECP03018672_RS02960 | -
RNDR1: Ribonucleoside-Diphosphate Reductase (ADP) | ADP + Reduced thioredoxin -> dADP + H2O + Oxidized thioredoxin | cytosol | 1.17.4.1 | ECP03018672_RS12700 or (ECP03018672_RS14695 and ECP03018672_RS14690 and ECP03018672_RS14700) or ECP03018672_RS12695 | -
ADK7: adenylate kinase (dATP) | AMP + dATP <-> ADP + dADP | cytosol | - | 1125641.3.575_17.peg | -
GK2: guanylate kinase (GMPdATP) | dATP + GMP <-> dADP + GDP | cytosol | 2.7.4.8 | ECP03018672_RS23155 or ECP03018672_RS20700 | -
NDPK8: Nucleoside-Diphosphate Kinase (ATP:dADP) | ATP + dADP <-> ADP + dATP | cytosol | 2.7.4.6 | ECP03018672_RS14025 | -
r0345: ATP:AMP Phosphotransferase Ec:2.7.4.11 | ATP + dAMP(2-) <-> ADP + dADP | cytosol | 2.7.4.11 | ECP03018672_RS02930 | -
RNDR2: Ribonucleoside-Diphosphate Reductase (GDP) | GDP + Reduced thioredoxin -> dGDP + H2O + Oxidized thioredoxin | cytosol | 1.17.4.1 | ECP03018672_RS12700 or (ECP03018672_RS14690 and ECP03018672_RS14695 and ECP03018672_RS14700) or ECP03018672_RS12695 | -
RNDR4: Ribonucleoside-Diphosphate Reductase (UDP) | Reduced thioredoxin + UDP -> dUDP + H2O + Oxidized thioredoxin | cytosol | 1.17.4.1 | ECP03018672_RS12700 or (ECP03018672_RS14700 and ECP03018672_RS14695 and ECP03018672_RS14690) or ECP03018672_RS12695 | -
RNTR1: ribonucleoside-triphosphate reductase (ATP) | ATP + Reduced thioredoxin -> dATP + H2O + Oxidized thioredoxin | cytosol | 1.17.4.2 | ECP03018672_RS24005 | -
RNTR2: ribonucleoside-triphosphate reductase (GTP) | GTP + Reduced thioredoxin -> dGTP + H2O + Oxidized thioredoxin | cytosol | 1.17.4.2 | ECP03018672_RS24005 | -
SADT: Sulfate Adenylyltransferase | ATP + H+ + sulfate -> 5-adenylyl sulfate(2-) + Diphosphate | cytosol | 2.7.7.4 | 1125641.3.2966_9.peg or 1125641.3.2967_10.peg | -
ADSK: Adenylyl-Sulfate Kinase | 5-adenylyl sulfate(2-) + ATP -> ADP + H+ + Phosphoadenosine phosphosulfate | cytosol | 2.7.1.25 | 1125641.3.2965.peg | -
TMDK1: Thymidine Kinase (ATP:Thymidine) | ATP + Thymidine -> ADP + dTMP + H+ | cytosol | 2.7.1.145, 2.7.1.21 | ECP03018672_RS07275 | -
UMPK: UMP Kinase | ATP + UMP <-> ADP + UDP | cytosol | 2.7.4.14, 2.7.4.22, 2.7.4.4 | - | -
ADSS: Adenylosuccinate Synthase | L-aspartate + GTP + IMP -> N6-(1,2-Dicarboxyethyl)-AMP + GDP + 2 H+ + phosphate | cytosol | 6.3.4.4 | 1125641.3.4676.peg | -
CYTDK3: ITPcytidine 5-phosphotransferase | Cytidine + ITP(3-) -> CMP + H+ + IDP(3-) | cytosol | 2.7.4.14 | ECP03018672_RS05680 | -
NDPK9: Nucleoside-Diphosphate Kinase (ATP:IDP) | ATP + IDP(3-) <-> ADP + ITP(3-) | cytosol | 2.7.4.6 | ECP03018672_RS14025 | -
GK1: Guanylate Kinase (GMP:ATP) | ATP + GMP <-> ADP + GDP | cytosol | 2.7.4.8 | ECP03018672_RS23155 or ECP03018672_RS20700 | -
GMPR: GMP Reductase | GMP + 2 H+ + NADPH -> IMP + NADP+ + Ammonium | cytosol | 1.7.1.7 | 1125641.3.164.peg | -
IMPD: IMP Dehydrogenase | H2O + IMP + NAD+ -> H+ + NADH + Xanthosine 5-phosphate | cytosol | 1.1.1.205 | 1125641.3.2751_19.peg | -
GMPS2: GMP Synthase | ATP + L-glutamine + H2O + Xanthosine 5-phosphate -> AMP + L-glutamate + GMP + 2 H+ + Diphosphate | cytosol | 6.3.5.2 | 1125641.3.2752_17.peg | -
NTD9: 5-Nucleotidase (GMP) | GMP + H2O -> Guanosine + phosphate | cytosol | 3.1.3.5 | ECP03018672_RS02960 | -
GNNUC: Guanosine ribohydrolase | Guanosine + H2O -> Guanine + D-ribose | cytosol | 3.2.2.1 | ECP03018672_RS12230 or ECP03018672_RS00485 | -
GSNK: guanosine kinase | ATP + Guanosine -> ADP + GMP + H+ | cytosol | 2.7.1.73 | ECP03018672_RS02945 | -
NTD10: 5-Nucleotidase (XMP) | H2O + Xanthosine 5-phosphate -> phosphate + xanthosine | cytosol | 3.1.3.5 | ECP03018672_RS02960 | -
XTSNH: Xanthosine hydrolase | H2O + xanthosine -> D-ribose + Xanthine | cytosol | 3.2.2.8 | ECP03018672_RS00485 or ECP03018672_RS12230 | -

Genes: ECP03018672_RS23890, ECP03018672_RS20965, 1125641.3.575_17.peg, ECP03018672_RS02930, ECP03018672_RS21700, ECP03018672_RS17370, ECP03018672_RS17265, 1125641.3.2965.peg, 1125641.3.4676.peg, ECP03018672_RS11305, ECP03018672_RS00595, ECP03018672_RS23895, ECP03018672_RS15285, ECP03018672_RS11745, ECP03018672_RS05680, ECP03018672_RS09510, ECP03018672_RS11740, ECP03018672_RS23155, ECP03018672_RS20700, ECP03018672_RS06680, ECP03018672_RS07275, ECP03018672_RS00215, 1125641.3.164.peg, 1125641.3.2752_17.peg, ECP03018672_RS12230, ECP03018672_RS00485, ECP03018672_RS02945, ECP03018672_RS21555, ECP03018672_RS15800, ECP03018672_RS15805, 1125641.3.2751_19.peg, ECP03018672_RS14025, 1125641.3.2763_16.peg, ECP03018672_RS02960, ECP03018672_RS15305, ECP03018672_RS20710, ECP03018672_RS12700, ECP03018672_RS14695, ECP03018672_RS14690, ECP03018672_RS14700, ECP03018672_RS12695, ECP03018672_RS24005, 1125641.3.2966_9.peg, 1125641.3.2967_10.peg, 1125641.3.3052_20.peg